Polyprenyl Metabolism in an organism or community that the file does not name
Subsystem of SRR9219854.asm1 (Gibbons-Lab/2021_microbiome_course_data), a genome-scale metabolic model of an organism or community that the file does not name. It holds 6 reactions and 4 genes.
The model file names no subsystems; reactions are grouped by the subsystem or pathway that their identifiers have in BiGG, VMH, KEGG or MetaCyc, so a group may be only a fragment of its pathway.

reaction | equation | compartment | EC | gene rule | PMID
HMEDS | 2-C-methyl-D-erythritol 2,4-cyclodiphosphate + 2 Reduced ferredoxin → 2 Oxidized ferredoxin + H2O + Hmbpp c | cytosol | - | k141_220_35 | -
HMEDR | 2 H+ + Hmbpp c + NADH → H2O + Isopentenyl diphosphate + NAD+ | cytosol | - | k141_157_95 | -
Decaprenyl synthase | Farnesyl diphosphate + 7 Isopentenyl diphosphate → All trans Decaprenyl diphosphate + 7 Diphosphate | cytosol | 2.5.1.91 | k141_109_115 or k141_157_236 | -
Undecaprenyl-diphosphate synthase | All trans Decaprenyl diphosphate + Isopentenyl diphosphate + H+ → Diphosphate + Undecaprenyl diphosphate | cytosol | - | k141_157_236 | -
IPDPUDCT | Geranylgeranyl diphosphate + 7 Isopentenyl diphosphate + H+ → 7 Diphosphate + Undecaprenyl diphosphate | cytosol | - | k141_157_236 | -
2C-methyl-D-erythritol 2,4 cyclodiphosphate dehydratase | 2-C-methyl-D-erythritol 2,4-cyclodiphosphate + H+ → 1-hydroxy-2-methyl-2-(E)-butenyl 4-diphosphate + H2O | cytosol | - | k141_220_35 | -